One subsystem of ecModel_batch (SysBioChalmers/EnzymeConstrained_humanModels), a genome-scale metabolic model of Homo sapiens: 7 reactions and 6 genes.

1. (No1)
   FAD [cytosol] + H+ [cytosol] + NADPH [cytosol] + 0.00092593 prot_P30043 [extracellular] => FADH2 [cytosol] + NADP+ [cytosol]
   Genes: BLVRB

2. (No1)
   ATP [cytosol] + riboflavin [cytosol] + 0.0027778 prot_Q969G6 [extracellular] => ADP [cytosol] + FMN [cytosol] + H+ [cytosol]
   Genes: RFK

3. (arm)
   FMN + H2O => pmet_HMR_6507  (cytosol)
   Genes: ACP1 or PXYLP1 or ACP6

4. (No1)
   1.0767e-06 prot_P24666 [extracellular] + pmet_HMR_6507 [cytosol] => Pi [cytosol] + riboflavin [cytosol]
   Genes: ACP1

5. (No2)
   0.00033793 prot_Q8TE99 [extracellular] + pmet_HMR_6507 [cytosol] => Pi [cytosol] + riboflavin [cytosol]
   Genes: PXYLP1

6. (No3)
   1.1574e-06 prot_Q9NPH0 [extracellular] + pmet_HMR_6507 [cytosol] => Pi [cytosol] + riboflavin [cytosol]
   Genes: ACP6

7. (No1)
   ATP [cytosol] + FMN [cytosol] + H+ [cytosol] + 3.7534e-05 prot_Q8NFF5 [extracellular] => FAD [cytosol] + PPi [cytosol]
   Genes: FLAD1

Subsystem: Riboflavin metabolism